Photosynthesis in an organism or community that the file does not name
Subsystem of ModelinRefCondition_34hpp_c (bgoli/cbmpy-dev), a genome-scale metabolic model of an organism or community that the file does not name. It holds 11 reactions.
The model file names no subsystems; reactions are grouped by the subsystem or pathway that their identifiers have in BiGG, VMH, KEGG or MetaCyc, so a group may be only a fragment of its pathway.

1. Mehler reaction, EC 1.6.3.2
   H+ + 0.5 O2 + NADPH -> H2O + NADP+  (cytosol)

2. photosystem I (ferrocytochrome)
   2 Ferrocytochrome c6 [thylakoid lumen] + 2 Oxidized ferredoxin [cytosol] + 2 Photon [cytosol] -> 2 Ferricytochrome c6 [thylakoid lumen] + 2 Reduced ferredoxin [cytosol]

3. ferredoxin---NADP+ reductase, EC 1.18.1.2
   H+ + NADP+ + 2 Reduced ferredoxin <-> NADPH + 2 Oxidized ferredoxin  (cytosol)

4. photosystem I (plastocyanin)
   2 Plastocyanin(Cu+) [thylakoid lumen] + 2 Oxidized ferredoxin [cytosol] + 2 Photon [cytosol] -> 2 Plastocyanin(Cu2+) [thylakoid lumen] + 2 Reduced ferredoxin [cytosol]

5. Cyclic Electron Flow
   2 H+ [cytosol] + Plastoquinone [thylakoid lumen] + 2 Reduced ferredoxin [cytosol] -> Plastoquinol [thylakoid lumen] + 2 Oxidized ferredoxin [cytosol]

6. cytochrome oxidase bd (plastocianine-8_ 2 protons) (lumen)
   Plastoquinol + 0.5 O2 -> Plastoquinone + H2O  (thylakoid lumen)

7. photosystem II
   2 H+ [cytosol] + Plastoquinone [thylakoid lumen] + H2O [thylakoid lumen] + 2 Photon [cytosol] -> 2 H+ [thylakoid lumen] + Plastoquinol [thylakoid lumen] + 0.5 O2 [thylakoid lumen]

8. cytochrome b6/f complex
   2 H+ [cytosol] + Plastoquinol [thylakoid lumen] + 2 Plastocyanin(Cu2+) [thylakoid lumen] -> 4 H+ [thylakoid lumen] + Plastoquinone [thylakoid lumen] + 2 Plastocyanin(Cu+) [thylakoid lumen]

9. cytochrome c oxidase, synechocystis (2 protons)
   4 H+ [cytosol] + 2 Plastocyanin(Cu+) [thylakoid lumen] + 0.5 O2 [thylakoid lumen] -> 2 H+ [thylakoid lumen] + 2 Plastocyanin(Cu2+) [thylakoid lumen] + H2O [thylakoid lumen]

10. cytochrome b6/f complex
   2 H+ [cytosol] + 2 Ferricytochrome c6 [thylakoid lumen] + Plastoquinol [thylakoid lumen] -> 4 H+ [thylakoid lumen] + 2 Ferrocytochrome c6 [thylakoid lumen] + Plastoquinone [thylakoid lumen]

11. cytochrome c oxidase, synechocystis (2 protons)
   4 H+ [cytosol] + 2 Ferrocytochrome c6 [thylakoid lumen] + 0.5 O2 [thylakoid lumen] -> 2 H+ [thylakoid lumen] + 2 Ferricytochrome c6 [thylakoid lumen] + H2O [thylakoid lumen]